Generated by homology with MetaCyc database (JunGeng/Microbiota-D3), a genome-scale metabolic model of Blautia obeum ATCC 29174: subsystems with one or two reactions (part 2 of 4)

detoxification of reactive carbonyls in chloroplasts
1. methylglyoxal reductase
   methylglyoxal + NADPH + H+ -> acetol + NADP+  (system)
   Genes: NQ503_RS15550

methylglyoxal degradation III
1. methylglyoxal reductase
   methylglyoxal + NADPH + H+ -> acetol + NADP+  (system)
   Genes: NQ503_RS15550

flavin biosynthesis IV (mammalian)
1. riboflavin kinase, EC 2.7.1.26
   ATP + riboflavin -> ADP + FMN + H+  (system)
   Genes: NQ503_RS07385
2. FAD synthetase;FMN adenylyltransferase, EC 2.7.7.2
   ATP + FMN + H+ -> FAD + diphosphate  (system)
   Genes: NQ503_RS07385

pyrimidine ribonucleosides salvage III
1. cytidine nucleosidase, EC 3.2.2.3
   cytidine + H2O -> cytosine + D-Ribose  (system)
   Genes: NQ503_RS04930

polymyxin resistance
1. undecaprenyl-phosphate 4-deoxy-4-formamido-L-arabinose transferase, EC 2.4.2.53
   di-trans,octa-cis-undecaprenyl phosphate + UDP-4-deoxy-4-formamido-beta-L-arabinopyranose -> 4-deoxy-4-formamido-alpha-L-arabinopyranosyl ditrans,octacis-undecaprenyl phosphate + UDP  (system)
   Genes: NQ503_RS03535
2. UDP-beta-L-threo-pentapyranos-4-ulose aminotransferase;UDP-4-amino-4-deoxy-L-arabinose aminotransferase, EC 2.6.1.92, 2.6.1.87
   2-oxoglutarate + UDP-4-amino-4-deoxy-beta-L-arabinopyranose <-> UDP-beta-L-threo-pentapyranos-4-ulose + L-glutamate  (system)
   Genes: NQ503_RS12445

L-alanine biosynthesis III
1. cysteine desulfurase;L-cysteine:[protein cysteine] sulfurtransferase
   L-cysteine + -Cys- -> L-alanine + C15812  (system)
   Genes: NQ503_RS12085 or nifS

tRNA-uridine 2-thiolation (cytoplasmic)
1. cysteine desulfurase;L-cysteine:[protein cysteine] sulfurtransferase
   L-cysteine + -Cys- -> L-alanine + C15812  (system)
   Genes: NQ503_RS12085 or nifS

tRNA-uridine 2-thiolation (mammalian mitochondria)
1. cysteine desulfurase;L-cysteine:[protein cysteine] sulfurtransferase
   L-cysteine + -Cys- -> L-alanine + C15812  (system)
   Genes: NQ503_RS12085 or nifS

tRNA-uridine 2-thiolation (thermophilic bacteria)
1. cysteine desulfurase;L-cysteine:[protein cysteine] sulfurtransferase
   L-cysteine + -Cys- -> L-alanine + C15812  (system)
   Genes: NQ503_RS12085 or nifS
2. [sulfur carrier protein TtuB] adenylyltransferase
   ATP + H+ + C-terminal Gly-Gly residue -> Adenylated-ThiS-Proteins + diphosphate  (system)
   Genes: NQ503_RS10430

D-allose degradation
1. allose-6-phosphate isomerase
   aldehydo-D-allose 6-phosphate <-> D-allulose 6-phosphate  (system)
   Genes: rpiB

pyridoxal 5'-phosphate biosynthesis I
1. 1-deoxy-D-xylulose-5-phosphate synthase;1-deoxy-D-xylulose 5-phosphate synthase;1-deoxyxylulose-5-phosphate synthase, EC 2.2.1.7
   D-glyceraldehyde 3-phosphate + H+ + pyruvate -> CO2 + 1-deoxy-D-xylulose 5-phosphate  (system)
   Genes: NQ503_RS02410 or NQ503_RS16650 or dxs

pyrimidine deoxyribonucleotides de novo biosynthesis II
1. dTDP kinase, EC 2.7.4.6
   ATP + dTDP -> ADP + dTTP  (system)
   Genes: WP_005428547.1
2. dTMP synthase;thymidylate synthase;5,10-methylenetetrahydrofolate:dUMP C-methyltransferase, EC 2.1.1.45
   dUMP + (-)CH2H4folate -> DIHYDROFOLATE-GLU-N + dTMP  (system)
   Genes: thyA

pyrimidine deoxyribonucleotides de novo biosynthesis III
1. dTDP kinase, EC 2.7.4.6
   ATP + dTDP -> ADP + dTTP  (system)
   Genes: WP_005428547.1
2. dCDP kinase, EC 2.7.4.6
   ATP + dCDP -> ADP + dCTP  (system)
   Genes: WP_005428547.1

dTDP-3-acetamido-3,6-dideoxy-alpha-D-glucose biosynthesis
1. glucose-1-phosphate thymidylyltransferase;dTDP-glucose pyrophosphorylase, EC 2.7.7.24
   alpha-D-glucopyranose 1-phosphate + H+ + dTTP -> dTDP-alpha-D-glucose + diphosphate  (system)
   Genes: rfbA
2. dTDP-glucose 4,6-dehydratase;dTDP-D-glucose 4,6-dehydratase;dTDP-glucose-4,6-dehydratase, EC 4.2.1.46
   dTDP-alpha-D-glucose -> dTDP-4-dehydro-6-deoxy-alpha-D-glucopyranose + H2O  (system)
   Genes: rfbB

dTDP-3-acetamido-alpha-D-fucose biosynthesis
1. glucose-1-phosphate thymidylyltransferase;dTDP-glucose pyrophosphorylase, EC 2.7.7.24
   alpha-D-glucopyranose 1-phosphate + H+ + dTTP -> dTDP-alpha-D-glucose + diphosphate  (system)
   Genes: rfbA
2. dTDP-glucose 4,6-dehydratase;dTDP-D-glucose 4,6-dehydratase;dTDP-glucose-4,6-dehydratase, EC 4.2.1.46
   dTDP-alpha-D-glucose -> dTDP-4-dehydro-6-deoxy-alpha-D-glucopyranose + H2O  (system)
   Genes: rfbB

dTDP-6-deoxy-alpha-D-allose biosynthesis
1. glucose-1-phosphate thymidylyltransferase;dTDP-glucose pyrophosphorylase, EC 2.7.7.24
   alpha-D-glucopyranose 1-phosphate + H+ + dTTP -> dTDP-alpha-D-glucose + diphosphate  (system)
   Genes: rfbA
2. dTDP-glucose 4,6-dehydratase;dTDP-D-glucose 4,6-dehydratase;dTDP-glucose-4,6-dehydratase, EC 4.2.1.46
   dTDP-alpha-D-glucose -> dTDP-4-dehydro-6-deoxy-alpha-D-glucopyranose + H2O  (system)
   Genes: rfbB

dTDP-D-beta-fucofuranose biosynthesis
1. glucose-1-phosphate thymidylyltransferase;dTDP-glucose pyrophosphorylase, EC 2.7.7.24
   alpha-D-glucopyranose 1-phosphate + H+ + dTTP -> dTDP-alpha-D-glucose + diphosphate  (system)
   Genes: rfbA
2. dTDP-glucose 4,6-dehydratase;dTDP-D-glucose 4,6-dehydratase;dTDP-glucose-4,6-dehydratase, EC 4.2.1.46
   dTDP-alpha-D-glucose -> dTDP-4-dehydro-6-deoxy-alpha-D-glucopyranose + H2O  (system)
   Genes: rfbB

dTDP-D-desosamine biosynthesis
1. glucose-1-phosphate thymidylyltransferase;dTDP-glucose pyrophosphorylase, EC 2.7.7.24
   alpha-D-glucopyranose 1-phosphate + H+ + dTTP -> dTDP-alpha-D-glucose + diphosphate  (system)
   Genes: rfbA
2. dTDP-glucose 4,6-dehydratase;dTDP-D-glucose 4,6-dehydratase;dTDP-glucose-4,6-dehydratase, EC 4.2.1.46
   dTDP-alpha-D-glucose -> dTDP-4-dehydro-6-deoxy-alpha-D-glucopyranose + H2O  (system)
   Genes: rfbB

dTDP-D-forosamine biosynthesis
1. glucose-1-phosphate thymidylyltransferase;dTDP-glucose pyrophosphorylase, EC 2.7.7.24
   alpha-D-glucopyranose 1-phosphate + H+ + dTTP -> dTDP-alpha-D-glucose + diphosphate  (system)
   Genes: rfbA
2. dTDP-glucose 4,6-dehydratase;dTDP-D-glucose 4,6-dehydratase;dTDP-glucose-4,6-dehydratase, EC 4.2.1.46
   dTDP-alpha-D-glucose -> dTDP-4-dehydro-6-deoxy-alpha-D-glucopyranose + H2O  (system)
   Genes: rfbB

dTDP-D-ravidosamine and dTDP-4-acetyl-D-ravidosamine biosynthesis
1. glucose-1-phosphate thymidylyltransferase;dTDP-glucose pyrophosphorylase, EC 2.7.7.24
   alpha-D-glucopyranose 1-phosphate + H+ + dTTP -> dTDP-alpha-D-glucose + diphosphate  (system)
   Genes: rfbA
2. dTDP-glucose 4,6-dehydratase;dTDP-D-glucose 4,6-dehydratase;dTDP-glucose-4,6-dehydratase, EC 4.2.1.46
   dTDP-alpha-D-glucose -> dTDP-4-dehydro-6-deoxy-alpha-D-glucopyranose + H2O  (system)
   Genes: rfbB

dTDP-L-megosamine biosynthesis
1. glucose-1-phosphate thymidylyltransferase;dTDP-glucose pyrophosphorylase, EC 2.7.7.24
   alpha-D-glucopyranose 1-phosphate + H+ + dTTP -> dTDP-alpha-D-glucose + diphosphate  (system)
   Genes: rfbA
2. dTDP-glucose 4,6-dehydratase;dTDP-D-glucose 4,6-dehydratase;dTDP-glucose-4,6-dehydratase, EC 4.2.1.46
   dTDP-alpha-D-glucose -> dTDP-4-dehydro-6-deoxy-alpha-D-glucopyranose + H2O  (system)
   Genes: rfbB

dTDP-L-mycarose biosynthesis
1. glucose-1-phosphate thymidylyltransferase;dTDP-glucose pyrophosphorylase, EC 2.7.7.24
   alpha-D-glucopyranose 1-phosphate + H+ + dTTP -> dTDP-alpha-D-glucose + diphosphate  (system)
   Genes: rfbA
2. dTDP-glucose 4,6-dehydratase;dTDP-D-glucose 4,6-dehydratase;dTDP-glucose-4,6-dehydratase, EC 4.2.1.46
   dTDP-alpha-D-glucose -> dTDP-4-dehydro-6-deoxy-alpha-D-glucopyranose + H2O  (system)
   Genes: rfbB

dTDP-L-olivose biosynthesis
1. glucose-1-phosphate thymidylyltransferase;dTDP-glucose pyrophosphorylase, EC 2.7.7.24
   alpha-D-glucopyranose 1-phosphate + H+ + dTTP -> dTDP-alpha-D-glucose + diphosphate  (system)
   Genes: rfbA
2. dTDP-glucose 4,6-dehydratase;dTDP-D-glucose 4,6-dehydratase;dTDP-glucose-4,6-dehydratase, EC 4.2.1.46
   dTDP-alpha-D-glucose -> dTDP-4-dehydro-6-deoxy-alpha-D-glucopyranose + H2O  (system)
   Genes: rfbB

dTDP-N-acetylviosamine biosynthesis
1. glucose-1-phosphate thymidylyltransferase;dTDP-glucose pyrophosphorylase, EC 2.7.7.24
   alpha-D-glucopyranose 1-phosphate + H+ + dTTP -> dTDP-alpha-D-glucose + diphosphate  (system)
   Genes: rfbA
2. dTDP-glucose 4,6-dehydratase;dTDP-D-glucose 4,6-dehydratase;dTDP-glucose-4,6-dehydratase, EC 4.2.1.46
   dTDP-alpha-D-glucose -> dTDP-4-dehydro-6-deoxy-alpha-D-glucopyranose + H2O  (system)
   Genes: rfbB

dTDP-alpha-D-mycaminose biosynthesis
1. glucose-1-phosphate thymidylyltransferase;dTDP-glucose pyrophosphorylase, EC 2.7.7.24
   alpha-D-glucopyranose 1-phosphate + H+ + dTTP -> dTDP-alpha-D-glucose + diphosphate  (system)
   Genes: rfbA
2. dTDP-glucose 4,6-dehydratase;dTDP-D-glucose 4,6-dehydratase;dTDP-glucose-4,6-dehydratase, EC 4.2.1.46
   dTDP-alpha-D-glucose -> dTDP-4-dehydro-6-deoxy-alpha-D-glucopyranose + H2O  (system)
   Genes: rfbB

dTDP-beta-L-4-epi-vancosamine biosynthesis
1. glucose-1-phosphate thymidylyltransferase;dTDP-glucose pyrophosphorylase, EC 2.7.7.24
   alpha-D-glucopyranose 1-phosphate + H+ + dTTP -> dTDP-alpha-D-glucose + diphosphate  (system)
   Genes: rfbA
2. dTDP-glucose 4,6-dehydratase;dTDP-D-glucose 4,6-dehydratase;dTDP-glucose-4,6-dehydratase, EC 4.2.1.46
   dTDP-alpha-D-glucose -> dTDP-4-dehydro-6-deoxy-alpha-D-glucopyranose + H2O  (system)
   Genes: rfbB

dTDP-beta-L-digitoxose biosynthesis
1. glucose-1-phosphate thymidylyltransferase;dTDP-glucose pyrophosphorylase, EC 2.7.7.24
   alpha-D-glucopyranose 1-phosphate + H+ + dTTP -> dTDP-alpha-D-glucose + diphosphate  (system)
   Genes: rfbA
2. dTDP-glucose 4,6-dehydratase;dTDP-D-glucose 4,6-dehydratase;dTDP-glucose-4,6-dehydratase, EC 4.2.1.46
   dTDP-alpha-D-glucose -> dTDP-4-dehydro-6-deoxy-alpha-D-glucopyranose + H2O  (system)
   Genes: rfbB

DIBOA-glucoside biosynthesis
1. Indole-3-glycerol phosphate lyase;;indoleglycerol phosphate aldolase;indole-3-glycerol phosphate lyase, EC 4.1.2.8
   (1S,2R)-1-C-(indol-3-yl)glycerol 3-phosphate <-> D-glyceraldehyde 3-phosphate + indole  (system)
   Genes: trpA

L-alanine degradation II (to D-lactate)
1. alanine aminotransferase;alanine:2-oxoglutarate aminotransferase;alanine transaminase;glutamatemdashpyruvate aminotransferase;L-alanine:2-oxoglutarate aminotransferase, EC 2.6.1.2
   2-oxoglutarate + L-alanine <-> L-glutamate + pyruvate  (system)
   Genes: NQ503_RS12120 or NQ503_RS11025
2. D-lactate dehydrogenase, EC 1.1.1.28
   NADH + H+ + pyruvate -> (R)-lactate + NAD+  (system)
   Genes: NQ503_RS09545

vancomycin resistance I
1. D-lactate dehydrogenase, EC 1.1.1.28
   NADH + H+ + pyruvate -> (R)-lactate + NAD+  (system)
   Genes: NQ503_RS09545

L-isoleucine biosynthesis IV
1. 2,3-dihydroxy-3-methylvalerate hydro-lyase;(R)-2,3-dihydroxy-3-methylpentanoate dehydratase;dihydroxy-acid dehydratase, EC 4.2.1.9
   (R)-2,3-dihydroxy-3-methylpentanoate -> (S)-3-methyl-2-oxopentanoate + H2O  (system)
   Genes: ilvD
2. (S)-2-aceto-2-hydroxybutanoate synthase;acetohydroxybutanoate synthase;pyruvate:2-oxobutanoate acetaldehydetransferase (decarboxylating), EC 2.2.1.6
   2-oxobutanoate + H+ + pyruvate -> (S)-2-aceto-2-hydroxybutanoate + CO2  (system)
   Genes: ilvB or ilvN or ilvN or NQ503_RS01960 or ilvB

uracil degradation I (reductive)
1. dihydrouracil hydrolase;dihydrouracil amidohydrolase;dihydropyrimidinase;5,6-dihydrouracil dihydropyrimidinase;dihydropyrimidase, EC 3.5.2.2
   5,6-dihydrouracil + H2O <-> 3-ureidopropanoate + H+  (system)
   Genes: hydA

CMP-pseudaminate biosynthesis
1. UDP-2-acetamido-2,6-dideoxy-beta-L-arabino-hex-4-ulose aminotransferase, EC 2.6.1.92
   2-oxoglutarate + UDP-4-amino-4,6-dideoxy-N-acetyl-beta-L-altrosamine <-> UDP-2-acetamido-2,6-dideoxy-beta-L-arabino-hex-4-ulose + L-glutamate  (system)
   Genes: NQ503_RS12445

CMP-N-acetylneuraminate biosynthesis I (eukaryotes)
1. UDP-N-acetylglucosamine 2-epimerase, EC 3.2.1.183
   UDP-N-acetyl-alpha-D-glucosamine + H2O -> N-acetyl-alpha-D-mannosamine + H+ + UDP  (system)
   Genes: WP_005427997.1
   Evidence: PMID 15518580, 15135418, 12603133, 9305888
2. N-acetylmannosamine kinase, EC 2.7.1.60
   ATP + N-Acetyl-D-mannosamine -> ADP + N-acetyl-D-mannosamine 6-phosphate + H+  (system)
   Genes: WP_005427997.1

CMP-N-acetylneuraminate biosynthesis II (bacteria)
1. UDP-N-acetylglucosamine 2-epimerase, EC 3.2.1.183
   UDP-N-acetyl-alpha-D-glucosamine + H2O -> N-acetyl-alpha-D-mannosamine + H+ + UDP  (system)
   Genes: WP_005427997.1
   Evidence: PMID 15518580, 15135418, 12603133, 9305888

phosphatidate metabolism, as a signaling molecule
1. diacylglycerol kinase, EC 2.7.1.107
   ATP + 1,2-Diacyl-sn-glycerol -> ADP + 1-acyl-2-hexadecenoyl-sn-glycero-3-phosphate + H+  (system)
   Genes: NQ503_RS12220

guanosine deoxyribonucleotides de novo biosynthesis I
1. dGDP kinase, EC 2.7.4.6
   ATP + dGDP -> ADP + dGTP  (system)
   Genes: WP_005428547.1

guanosine deoxyribonucleotides de novo biosynthesis II
1. dGDP kinase, EC 2.7.4.6
   ATP + dGDP -> ADP + dGTP  (system)
   Genes: WP_005428547.1

biotin biosynthesis from 8-amino-7-oxononanoate II
1. dethiobiotin synthetase, EC 6.3.3.3
   ATP + CO2 + 7,8-diaminopelargonate -> ADP + dethiobiotin + 3 H+ + phosphate  (system)
   Genes: bioD
2. biotin synthase, EC 2.8.1.6
   dethiobiotin + 2 Reduced-2Fe-2S-Ferredoxins + 2 S-Adenosyl-L-methionine + S-sulfanyl-[sulfur acceptor] -> biotin + 2 5'-deoxyadenosine + 2 L-methionine + 2 Oxidized-2Fe-2S-Ferredoxins + Unsulfurated-Sulfur-Acceptors  (system)
   Genes: bioB

D-arabinose degradation I
1. D-arabinose isomerase, EC 5.3.1.3
   D-Arabinose <-> D-ribulose  (system)
   Genes: NQ503_RS13555

D-arabinose degradation II
1. D-arabinose isomerase, EC 5.3.1.3
   D-Arabinose <-> D-ribulose  (system)
   Genes: NQ503_RS13555

3-dehydroquinate biosynthesis I
1. 3-deoxy-7-phosphoheptulonate synthase;DAHP synthase, EC 2.5.1.54
   D-erythrose 4-phosphate + phosphoenolpyruvate + H2O <-> 3-deoxy-D-arabino-heptulosonate 7-phosphate + phosphate  (system)
   Genes: NQ503_RS00345 or NQ503_RS04810
2. 3-dehydroquinate synthase, EC 4.2.3.4
   3-deoxy-D-arabino-heptulosonate 7-phosphate -> 3-dehydroquinate + phosphate  (system)
   Genes: aroB

xylitol degradation
1. D-xylitol dehydrogenase;NAD-xylitol dehydrogenase;NAD+-dependent xylitol dehydrogenase;NAD-dependent xylitol dehydrogenase, EC 1.1.1.9
   NAD+ + xylitol <-> D-xylulose + NADH + H+  (system)
   Genes: NQ503_RS15870
2. D-xylulokinase;xylulose kinase;D-xyulokinase;D-xylulose kinase, EC 2.7.1.17
   ATP + D-xylulose -> ADP + H+ + D-xylulose 5-phosphate  (system)
   Genes: xylB or xylB

N6-L-threonylcarbamoyladenosine37-modified tRNA biosynthesis
1. N6-L-threonylcarbamoyladenine synthase, EC 2.3.1.234
   (L-threonylcarbamoyl)adenylate + 16S -rRNA adenine -> AMP + N6-L-threonylcarbamoyladenine37-tRNAs  (system)
   Genes: tsaE or tsaD

2'-deoxy-alpha-D-ribose 1-phosphate degradation
1. deoxyribose 1,5-phosphomutase;phosphodeoxyribomutase, EC 5.4.2.7
   2-deoxy-alpha-D-ribose 1-phosphate <-> DEOXY-RIBOSE-5P  (system)
   Genes: NQ503_RS16425

pyrimidine ribonucleosides degradation
1. cytidine deaminase, EC 3.5.4.5
   cytidine + H+ + H2O -> ammonium + uridine  (system)
   Genes: NQ503_RS16430
2. uridine phosphorylase, EC 2.4.2.2, 2.4.2.3
   phosphate + uridine <-> alpha-D-ribose-1-phosphate + uracil  (system)
   Genes: udp

pyrimidine ribonucleosides salvage I
1. cytidine deaminase, EC 3.5.4.5
   cytidine + H+ + H2O -> ammonium + uridine  (system)
   Genes: NQ503_RS16430

pyrimidine ribonucleosides salvage II
1. cytidine deaminase, EC 3.5.4.5
   cytidine + H+ + H2O -> ammonium + uridine  (system)
   Genes: NQ503_RS16430
2. uridine nucleosidase;uridine ribohydrolase, EC 3.2.2.3
   uridine + H2O -> D-Ribose + uracil  (system)
   Genes: NQ503_RS04930

pyrimidine deoxyribonucleosides degradation
1. 2'-deoxycytidine deaminase, EC 3.5.4.5
   2'-deoxycytidine + H+ + H2O -> ammonium + 2'-deoxyuridine  (system)
   Genes: NQ503_RS16430

pyrimidine deoxyribonucleosides salvage
1. 2'-deoxycytidine deaminase, EC 3.5.4.5
   2'-deoxycytidine + H+ + H2O -> ammonium + 2'-deoxyuridine  (system)
   Genes: NQ503_RS16430
2. dTMP synthase;thymidylate synthase;5,10-methylenetetrahydrofolate:dUMP C-methyltransferase, EC 2.1.1.45
   dUMP + (-)CH2H4folate -> DIHYDROFOLATE-GLU-N + dTMP  (system)
   Genes: thyA

UTP and CTP dephosphorylation I
1. CTP synthetase;CTP synthase, EC 6.3.4.2
   ATP + L-glutamine + UTP + H2O -> ADP + CTP + L-glutamate + 2 H+ + phosphate  (system)
   Genes: NQ503_RS06575

UTP and CTP dephosphorylation II
1. CTP synthetase;CTP synthase, EC 6.3.4.2
   ATP + L-glutamine + UTP + H2O -> ADP + CTP + L-glutamate + 2 H+ + phosphate  (system)
   Genes: NQ503_RS06575

L-glutamine biosynthesis III
1. citrate synthase, EC 2.3.3.16, 2.3.3.1
   acetyl-CoA + oxaloacetate + H2O -> citrate + CoA + H+  (system)
   Genes: NQ503_RS11020 or NQ503_RS13350
2. isocitrate dehydrogenase;NADP-dependent isocitrate dehydrogenase;NADP+-dependent isocitrate dehydrogenase, EC 1.1.1.42
   NADP+ + D-threo-isocitrate <-> 2-oxoglutarate + CO2 + NADPH  (system)
   Genes: NQ503_RS07845

glyoxylate cycle
1. citrate synthase, EC 2.3.3.16, 2.3.3.1
   acetyl-CoA + oxaloacetate + H2O -> citrate + CoA + H+  (system)
   Genes: NQ503_RS11020 or NQ503_RS13350

glycocholate metabolism (bacteria)
1. glycocholate hydrolase, EC 3.5.1.24
   glycocholate + H2O -> cholate + glycine  (system)
   Genes: bsh or bsh

L-citrulline degradation
1. carbamate phosphorylase;carbamate kinase
   ATP + carbamate <-> ADP + carbamoyl phosphate  (system)
   Genes: arcC or arcC
2. L-ornithine carbamoyltransferase;ornithine carbamoyltransferase, catabolic, EC 2.1.3.3
   carbamoyl phosphate + L-ornithine <-> L-citrulline + H+ + phosphate  (system)
   Genes: argF

allantoin degradation IV (anaerobic)
1. carbamate phosphorylase;carbamate kinase
   ATP + carbamate <-> ADP + carbamoyl phosphate  (system)
   Genes: arcC or arcC

guadinomine B biosynthesis
1. carbamate phosphorylase;carbamate kinase
   ATP + carbamate <-> ADP + carbamoyl phosphate  (system)
   Genes: arcC or arcC

CMP phosphorylation
1. CMP kinase;cytidine monophosphate kinase, EC 2.7.4.14, 2.7.4.25
   ATP + CMP <-> ADP + CDP  (system)
   Genes: cmk
2. CDP kinase, EC 2.7.4.6
   ATP + CDP -> ADP + CTP  (system)
   Genes: WP_005428547.1

tunicamycin biosynthesis
1. UTP diphosphatase;UTP pyrophosphatase, EC 3.6.1.9
   UTP + H2O -> diphosphate + H+ + UMP  (system)
   Genes: NQ503_RS06355
   Evidence: PMID 12218018

cardiolipin biosynthesis I
1. cardiolipin synthase
   2 L-1-PHOSPHATIDYL-GLYCEROL -> CARDIOLIPIN + glycerol  (system)
   Genes: cls or cls
2. CDP-diacylglycerol glycerol-3-phosphate 3-phosphatidyltransferase;phosphatidylglycerophosphate synthase;CDP-diacylglycerol--glycerol-3-phosphate 3-phosphatidyltransferase;phosphatidylglycerolphosphate synthase, EC 2.7.8.5
   CDP-DAG + sn-glycerol 3-phosphate -> CMP + 1-(3-sn-phosphatidyl)-sn-glycerol 3-phosphate + H+  (system)
   Genes: pgsA

lactose degradation III
1. lactose beta-galactosidase;lactose galactohydrolase;lactase, EC 3.2.1.108
   LACT + H2O -> beta-D-galactopyranose + D-Glucose  (system)
   Genes: lacZ

3-dehydroquinate biosynthesis II (archaea)
1. aspartate kinase;aspartokinase, EC 2.7.2.4
   ATP + L-aspartate -> ADP + L-aspartyl-4-phosphate  (system)
   Genes: NQ503_RS06290 or NQ503_RS15040
2. aspartate semialdehyde dehydrogenase;aspartate-beta-semialdehyde dehydrogenase;aspartate-semialdehyde dehydrogenase, EC 1.2.1.11
   L-aspartate 4-semialdehyde + NADP+ + phosphate <-> L-aspartyl-4-phosphate + NADPH + H+  (system)
   Genes: asd

L-homoserine biosynthesis
1. aspartate kinase;aspartokinase, EC 2.7.2.4
   ATP + L-aspartate -> ADP + L-aspartyl-4-phosphate  (system)
   Genes: NQ503_RS06290 or NQ503_RS15040
2. aspartate semialdehyde dehydrogenase;aspartate-beta-semialdehyde dehydrogenase;aspartate-semialdehyde dehydrogenase, EC 1.2.1.11
   L-aspartate 4-semialdehyde + NADP+ + phosphate <-> L-aspartyl-4-phosphate + NADPH + H+  (system)
   Genes: asd

ectoine biosynthesis
1. aspartate kinase;aspartokinase, EC 2.7.2.4
   ATP + L-aspartate -> ADP + L-aspartyl-4-phosphate  (system)
   Genes: NQ503_RS06290 or NQ503_RS15040
2. aspartate semialdehyde dehydrogenase;aspartate-beta-semialdehyde dehydrogenase;aspartate-semialdehyde dehydrogenase, EC 1.2.1.11
   L-aspartate 4-semialdehyde + NADP+ + phosphate <-> L-aspartyl-4-phosphate + NADPH + H+  (system)
   Genes: asd

grixazone biosynthesis
1. aspartate kinase;aspartokinase, EC 2.7.2.4
   ATP + L-aspartate -> ADP + L-aspartyl-4-phosphate  (system)
   Genes: NQ503_RS06290 or NQ503_RS15040
2. aspartate semialdehyde dehydrogenase;aspartate-beta-semialdehyde dehydrogenase;aspartate-semialdehyde dehydrogenase, EC 1.2.1.11
   L-aspartate 4-semialdehyde + NADP+ + phosphate <-> L-aspartyl-4-phosphate + NADPH + H+  (system)
   Genes: asd

norspermidine biosynthesis
1. aspartate kinase;aspartokinase, EC 2.7.2.4
   ATP + L-aspartate -> ADP + L-aspartyl-4-phosphate  (system)
   Genes: NQ503_RS06290 or NQ503_RS15040
2. aspartate semialdehyde dehydrogenase;aspartate-beta-semialdehyde dehydrogenase;aspartate-semialdehyde dehydrogenase, EC 1.2.1.11
   L-aspartate 4-semialdehyde + NADP+ + phosphate <-> L-aspartyl-4-phosphate + NADPH + H+  (system)
   Genes: asd

L-asparagine biosynthesis II
1. L-aspartate:ammonia ligase (AMP-forming);asparagine synthetase, EC 6.3.1.1
   ammonium + ATP + L-aspartate -> AMP + L-asparagine + diphosphate + H+  (system)
   Genes: asnA

nitric oxide biosynthesis II (mammals)
1. arginosuccinate synthetase;argininosuccinate synthase, EC 6.3.4.5
   ATP + L-aspartate + L-citrulline -> AMP + L-arginino-succinate + diphosphate + H+  (system)
   Genes: NQ503_RS03185
2. argininosuccinate lyase;argininosuccinase, EC 4.3.2.1
   L-arginino-succinate <-> L-arginine + fumarate  (system)
   Genes: argH

L-arabinose degradation I
1. L-arabinose isomerase, EC 5.3.1.4
   L-Arabinose <-> L-ribulose  (system)
   Genes: araA
2. L-ribulose-5-phosphate 4-epimerase, EC 5.1.3.4
   L-ribulose 5-phosphate <-> D-xylulose 5-phosphate  (system)
   Genes: NQ503_RS03080

4-hydroxy-2(1H)-quinolone biosynthesis
1. anthranilate synthase, EC 4.1.3.27
   chorismate + L-glutamine <-> anthranilate + L-glutamate + H+ + pyruvate  (system)
   Genes: trpE or NQ503_RS02890 or trpD or NQ503_RS11075

acridone alkaloid biosynthesis
1. anthranilate synthase, EC 4.1.3.27
   chorismate + L-glutamine <-> anthranilate + L-glutamate + H+ + pyruvate  (system)
   Genes: trpE or NQ503_RS02890 or trpD or NQ503_RS11075

superpathway of dTDP-glucose-derived O-antigen building blocks biosynthesis
1. dTDP-6-deoxy-L-talose 4-dehydrogenase, EC 1.1.1.339
   dTDP-4-dehydro-beta-L-rhamnose + NADH + H+ -> dTDP-L-pneumose + NAD+  (system)
   Genes: rfbD

melibiose degradation
1. alpha-galactosidase;melibiose alpha-galactosidase, EC 3.2.1.22
   melibiose + H2O -> Galactose + D-Glucose  (system)
   Genes: NQ503_RS16400
   Evidence: PMID 5418105, 976079

allantoin degradation to ureidoglycolate II (ammonia producing)
1. allantoate amidohydrolase, EC 3.5.3.9
   allantoate + 2 H+ + H2O -> ammonium + CO2 + (S)-ureidoglycine  (system)
   Genes: NQ503_RS16555

trehalose degradation VI (periplasmic)
1. aldose 1-epimerase, EC 5.1.3.3
   alpha-D-glucopyranose <-> beta-D-glucopyranose  (system)
   Genes: NQ503_RS07465

L-alanine biosynthesis I
1. alanine racemase, EC 5.1.1.1
   L-alanine <-> D-alanine  (system)
   Genes: alr

L-alanine degradation I
1. alanine racemase, EC 5.1.1.1
   L-alanine <-> D-alanine  (system)
   Genes: alr

C4 photosynthetic carbon assimilation cycle, NAD-ME type
1. alanine aminotransferase;alanine:2-oxoglutarate aminotransferase;alanine transaminase;glutamatemdashpyruvate aminotransferase;L-alanine:2-oxoglutarate aminotransferase, EC 2.6.1.2
   2-oxoglutarate + L-alanine <-> L-glutamate + pyruvate  (system)
   Genes: NQ503_RS12120 or NQ503_RS11025
2. aspartate aminotransferase;aspartate transaminase, EC 2.6.1.1
   2-oxoglutarate + L-aspartate <-> L-glutamate + oxaloacetate  (system)
   Genes: NQ503_RS13140 or NQ503_RS15205

L-alanine biosynthesis II
1. alanine aminotransferase;alanine:2-oxoglutarate aminotransferase;alanine transaminase;glutamatemdashpyruvate aminotransferase;L-alanine:2-oxoglutarate aminotransferase, EC 2.6.1.2
   2-oxoglutarate + L-alanine <-> L-glutamate + pyruvate  (system)
   Genes: NQ503_RS12120 or NQ503_RS11025

L-alanine degradation III
1. alanine aminotransferase;alanine:2-oxoglutarate aminotransferase;alanine transaminase;glutamatemdashpyruvate aminotransferase;L-alanine:2-oxoglutarate aminotransferase, EC 2.6.1.2
   2-oxoglutarate + L-alanine <-> L-glutamate + pyruvate  (system)
   Genes: NQ503_RS12120 or NQ503_RS11025

L-arginine degradation III (arginine decarboxylase/agmatinase pathway)
1. agmatinase, EC 3.5.3.11
   agmatine + H2O -> putrescine + urea  (system)
   Genes: speB

putrescine biosynthesis I
1. agmatinase, EC 3.5.3.11
   agmatine + H2O -> putrescine + urea  (system)
   Genes: speB

putrescine biosynthesis IV
1. agmatinase, EC 3.5.3.11
   agmatine + H2O -> putrescine + urea  (system)
   Genes: speB

dissimilatory sulfate reduction II (to thiosulfate)
1. adenylylsulfate reductase;APS reductase, EC 1.8.99.2
   AMP + an oxidized electron carrier + 2 H+ + sulfite <-> adenosine 5'-phosphosulfate + A(H2)  (system)
   Genes: NQ503_RS10420
2. sulfate adenylyltransferase;ATP sulfurylase, EC 2.7.7.4
   ATP + H+ + sulfate <-> adenosine 5'-phosphosulfate + diphosphate  (system)
   Genes: NQ503_RS10405 or cysD

sulfite oxidation II
1. adenylylsulfate reductase;APS reductase, EC 1.8.99.2
   AMP + an oxidized electron carrier + 2 H+ + sulfite <-> adenosine 5'-phosphosulfate + A(H2)  (system)
   Genes: NQ503_RS10420

sulfite oxidation III
1. adenylylsulfate reductase;APS reductase, EC 1.8.99.2
   AMP + an oxidized electron carrier + 2 H+ + sulfite <-> adenosine 5'-phosphosulfate + A(H2)  (system)
   Genes: NQ503_RS10420
2. sulfate adenylyltransferase;ATP sulfurylase, EC 2.7.7.4
   ATP + H+ + sulfate <-> adenosine 5'-phosphosulfate + diphosphate  (system)
   Genes: NQ503_RS10405 or cysD

(aminomethyl)phosphonate degradation
1. adenine phosphoribosyltransferase, EC 2.4.2.7
   adenine + 5-phospho-alpha-D-ribose 1-diphosphate -> AMP + diphosphate  (system)
   Genes: NQ503_RS06030

adenine and adenosine salvage I
1. adenine phosphoribosyltransferase, EC 2.4.2.7
   adenine + 5-phospho-alpha-D-ribose 1-diphosphate -> AMP + diphosphate  (system)
   Genes: NQ503_RS06030

adenine and adenosine salvage II
1. adenine phosphoribosyltransferase, EC 2.4.2.7
   adenine + 5-phospho-alpha-D-ribose 1-diphosphate -> AMP + diphosphate  (system)
   Genes: NQ503_RS06030

glyphosate degradation III
1. adenine phosphoribosyltransferase, EC 2.4.2.7
   adenine + 5-phospho-alpha-D-ribose 1-diphosphate -> AMP + diphosphate  (system)
   Genes: NQ503_RS06030

L-cysteine biosynthesis VI (from L-methionine)
1. S-adenosylhomocysteine nucleosidase, EC 3.2.2.9
   S-adenosyl-L-homocysteine + H2O -> adenine + S-ribosyl-L-homocysteine  (system)
   Genes: NQ503_RS02240
2. S-ribosylhomocysteine lyase, EC 4.4.1.21
   S-ribosyl-L-homocysteine -> autoinducer 2 + L-homocysteine  (system)
   Genes: NQ503_RS07000

S-adenosyl-L-methionine cycle I
1. S-adenosylhomocysteine nucleosidase, EC 3.2.2.9
   S-adenosyl-L-homocysteine + H2O -> adenine + S-ribosyl-L-homocysteine  (system)
   Genes: NQ503_RS02240
2. S-ribosylhomocysteine lyase, EC 4.4.1.21
   S-ribosyl-L-homocysteine -> autoinducer 2 + L-homocysteine  (system)
   Genes: NQ503_RS07000

autoinducer AI-2 biosynthesis I
1. S-adenosylhomocysteine nucleosidase, EC 3.2.2.9
   S-adenosyl-L-homocysteine + H2O -> adenine + S-ribosyl-L-homocysteine  (system)
   Genes: NQ503_RS02240
2. S-ribosylhomocysteine lyase, EC 4.4.1.21
   S-ribosyl-L-homocysteine -> autoinducer 2 + L-homocysteine  (system)
   Genes: NQ503_RS07000

autoinducer AI-2 biosynthesis II (Vibrio)
1. S-adenosylhomocysteine nucleosidase, EC 3.2.2.9
   S-adenosyl-L-homocysteine + H2O -> adenine + S-ribosyl-L-homocysteine  (system)
   Genes: NQ503_RS02240
2. S-ribosylhomocysteine lyase, EC 4.4.1.21
   S-ribosyl-L-homocysteine -> autoinducer 2 + L-homocysteine  (system)
   Genes: NQ503_RS07000

N-acetylneuraminate and N-acetylmannosamine degradation I
1. N-acetylneuraminate lyase, EC 4.1.3.3
   Neu5Ac <-> N-Acetyl-D-mannosamine + pyruvate  (system)
   Genes: NQ503_RS01685
2. N-acetylmannosamine kinase, EC 2.7.1.60
   ATP + N-Acetyl-D-mannosamine -> ADP + N-acetyl-D-mannosamine 6-phosphate + H+  (system)
   Genes: WP_005427997.1

N-acetylneuraminate and N-acetylmannosamine degradation II
1. N-acetylneuraminate lyase, EC 4.1.3.3
   Neu5Ac <-> N-Acetyl-D-mannosamine + pyruvate  (system)
   Genes: NQ503_RS01685

L-ornithine biosynthesis I
1. acetylornithine aminotransferase;acetylornithine transaminase;N-acetylornithine aminotransferase, EC 2.6.1.11
   2-oxoglutarate + N-acetyl-L-ornithine <-> N-acetyl-L-glutamate 5-semialdehyde + L-glutamate  (system)
   Genes: NQ503_RS03205

L-homocysteine biosynthesis
1. O-acetylhomoserine sulfhydrylase, EC 2.5.1.49
   O-acetyl-L-homoserine + hydrogen sulfide <-> acetate + L-homocysteine + H+  (system)
   Genes: NQ503_RS10500 or NQ503_RS10455 or NQ503_RS16355

L-valine biosynthesis
1. pyruvate:pyruvate acetaldehydetransferase (decarboxylating);alpha-acetolactate synthase;(S)-2-acetolactate synthase, EC 2.2.1.6
   H+ + 2 pyruvate -> (S)-2-acetolactate + CO2  (system)
   Genes: ilvB or ilvN or ilvN or NQ503_RS01960 or ilvB
2. (R)-2,3-dihydroxy-3-methylbutanoate isomeroreductase;(2R)-2,3-dihydroxy-3-methylbutanoate:NADP+ oxidoreductase (isomerizing), EC 1.1.1.86
   (S)-2-acetolactate + NADPH + H+ -> (2R)-2,3-dihydroxy-3-methylbutanoate + NADP+  (system)
   Genes: ilvC

pyruvate fermentation to (R)-acetoin I
1. pyruvate:pyruvate acetaldehydetransferase (decarboxylating);alpha-acetolactate synthase;(S)-2-acetolactate synthase, EC 2.2.1.6
   H+ + 2 pyruvate -> (S)-2-acetolactate + CO2  (system)
   Genes: ilvB or ilvN or ilvN or NQ503_RS01960 or ilvB

pyruvate fermentation to (R)-acetoin II
1. pyruvate:pyruvate acetaldehydetransferase (decarboxylating);alpha-acetolactate synthase;(S)-2-acetolactate synthase, EC 2.2.1.6
   H+ + 2 pyruvate -> (S)-2-acetolactate + CO2  (system)
   Genes: ilvB or ilvN or ilvN or NQ503_RS01960 or ilvB

pyruvate fermentation to (S)-acetoin
1. pyruvate:pyruvate acetaldehydetransferase (decarboxylating);alpha-acetolactate synthase;(S)-2-acetolactate synthase, EC 2.2.1.6
   H+ + 2 pyruvate -> (S)-2-acetolactate + CO2  (system)
   Genes: ilvB or ilvN or ilvN or NQ503_RS01960 or ilvB

pyruvate fermentation to isobutanol (engineered)
1. pyruvate:pyruvate acetaldehydetransferase (decarboxylating);alpha-acetolactate synthase;(S)-2-acetolactate synthase, EC 2.2.1.6
   H+ + 2 pyruvate -> (S)-2-acetolactate + CO2  (system)
   Genes: ilvB or ilvN or ilvN or NQ503_RS01960 or ilvB
2. (R)-2,3-dihydroxy-3-methylbutanoate isomeroreductase;(2R)-2,3-dihydroxy-3-methylbutanoate:NADP+ oxidoreductase (isomerizing), EC 1.1.1.86
   (S)-2-acetolactate + NADPH + H+ -> (2R)-2,3-dihydroxy-3-methylbutanoate + NADP+  (system)
   Genes: ilvC

L-lysine fermentation to acetate and butanoate
1. acetate kinase, EC 2.7.2.1
   acetate + ATP <-> acetyl phosphate + ADP  (system)
   Genes: NQ503_RS10240
2. phosphate acetyltransferase;phosphotransacetylase, EC 2.3.1.8
   acetyl-CoA + phosphate <-> acetyl phosphate + CoA  (system)
   Genes: pta or WP_044926184.1

acetate and ATP formation from acetyl-CoA I
1. acetate kinase, EC 2.7.2.1
   acetate + ATP <-> acetyl phosphate + ADP  (system)
   Genes: NQ503_RS10240
2. phosphate acetyltransferase;phosphotransacetylase, EC 2.3.1.8
   acetyl-CoA + phosphate <-> acetyl phosphate + CoA  (system)
   Genes: pta or WP_044926184.1